alpha-Linolenic acid metabolism in Escherichia coli (metagenomic species pangenome msp_0005)
Subsystem of Gut microbiome atlas model msp_0005, a genome-scale metabolic model of Escherichia coli (metagenomic species pangenome msp_0005). It holds 6 reactions.
The model file names no subsystems; reactions are grouped by the subsystem or pathway that their identifiers have in BiGG, VMH, KEGG or MetaCyc, so a group may be only a fragment of its pathway.

reaction | equation | compartment | EC | gene rule | PMID
rxn07679 | H2O + trans-2-Enoyl-OPC8-CoA -> 3-Hydroxy-OPC8-CoA | cytosol | 4.2.1.17, 4.2.1.74 | - | -
rxn07680 | NADH + H+ + 3-Oxo-OPC8-CoA -> NAD + 3-Hydroxy-OPC8-CoA | cytosol | 1.1.1.35, 1.1.1.211 | - | -
rxn07683 | H2O + trans-2-Enoyl-OPC6-CoA -> 3-Hydroxy-OPC6-CoA | cytosol | 4.2.1.17, 4.2.1.74 | - | -
rxn07684 | NADH + H+ + 3-Oxo-OPC6-CoA -> NAD + 3-Hydroxy-OPC6-CoA | cytosol | 1.1.1.35, 1.1.1.211 | - | -
rxn07687 | H2O + trans-2-Enoyl-OPC4-CoA -> 3-Hydroxy-OPC4-CoA | cytosol | 4.2.1.17, 4.2.1.74 | - | -
rxn07688 | NADH + H+ + 3-Oxo-OPC4-CoA -> NAD + 3-Hydroxy-OPC4-CoA | cytosol | 1.1.1.35, 1.1.1.211 | - | -